550.0 (lanl/friendlyNets): Vitamin B6 metabolism
Organism: Enterobacter cloacae
13 reactions and 13 genes.
The model file names no subsystems; reactions are grouped by the subsystem or pathway that their identifiers have in BiGG, VMH, KEGG or MetaCyc, so a group may be only a fragment of its pathway.

reaction | equation | compartment | EC | gene rule | PMID
pyridoxine 5'-phosphate synthase | 1-deoxy-D-xylulose5-phosphate + 3-Amino-2-oxopropyl phosphate -> Pyridoxine phosphate + 2 H2O + Phosphate + H+ | cytosol | 2.6.99.2 | UYT26579.1 | -
Pyridoxine 5-phosphate:oxygen oxidoreductase (deaminating) | O2 + Pyridoxine phosphate -> Pyridoxal phosphate + H2O2 | cytosol | 1.4.3.5 | UYT27801.1 | -
pyridoxal-5'-phosphate phosphohydrolase | H2O + Pyridoxal phosphate -> Phosphate + Pyridoxal | cytosol | 3.1.3.74 | UYT28466.1 or UYT29883.1 or UYT28808.1 | -
Pyridoxine:NADP+ 4-oxidoreductase | Pyridoxol + NADP <-> Pyridoxal + NADPH + H+ | cytosol | 1.1.1.65 | UYT27755.1 | -
ATP:pyridoxal 5'-phosphotransferase | ATP + Pyridoxal -> ADP + Pyridoxal phosphate + H+ | cytosol | 2.7.1.35 | UYT26699.1 or UYT27799.1 | -
D-erythrose 4-phosphate:NAD+ oxidoreductase | D-Erythrose4-phosphate + H2O + NAD -> 4-Phosphoerythronate + NADH + 2 H+ | cytosol | 1.2.1.72 | UYT30500.1 | -
4-phospho-D-erythronate:NAD+ 2-oxidoreductase | NAD + 4-Phosphoerythronate <-> 2-Oxo-3-hydroxy-4-phosphobutanoate + NADH + H+ | cytosol | 1.1.1.290 | UYT26745.1 | -
O-Phospho-4-hydroxy-L-threonine:2-oxoglutarate aminotransferase | 2-Oxoglutarate + 4-(Phosphonooxy)-threonine <-> L-Glutamate + 2-Oxo-3-hydroxy-4-phosphobutanoate | cytosol | 2.6.1.52 | UYT28220.1 | -
NAD-dependent threonine 4-phosphate dehydrogenase | 4-(Phosphonooxy)-threonine + NAD <-> 2-Amino-3-oxo-4-phosphonooxybutyrate + NADH + H+ | cytosol | 1.1.1.262 | UYT29092.1 | -
O-Phospho-4-hydroxy-L-threonine phospho-lyase (adding water) | H2O + 4-(Phosphonooxy)-threonine -> 4-Hydroxy-L-threonine + Phosphate | cytosol | 4.2.3.1 | UYT29120.1 | -
ATP:pyridoxine 5'-phosphotransferase | ATP + Pyridoxol -> ADP + H+ + Pyridoxine phosphate | cytosol | 2.7.1.-, 2.7.1.35 | UYT26699.1 or UYT27799.1 | -
ATP:pyridoxal 5'-phosphotransferase | PM + ATP -> ADP + H+ + Pyridoxamine phosphate | cytosol | 2.7.1.35 | UYT26699.1 or UYT27799.1 | -
Pyridoxamine-5'-phosphate:oxygen oxidoreductase (deaminating) | Pyridoxamine phosphate + H2O + O2 -> Pyridoxal phosphate + NH3 + H2O2 | cytosol | 1.4.3.5 | UYT27801.1 | -